AUG15_reduced_model_CF_ZeLa_P8_Bio144 (LewisLabUCSD/iCHO3K): PHENYLALANINE METABOLISM
Organism: an organism or community that the file does not name
10 reactions and 28 genes.

1. Phenylacetaldehyde:NAD+ oxidoreductase Phenylalanine metabolism / Styrene degradation EC:1.2.1.5 EC:1.2.1.39
   h2o + NAD+ + phenylacetaldehyde ⇌ 2 H+ + NADH + phenylacetic acid  (cytosol)
   Genes: Aldh1a3 or LOC100755596 or LOC100761706 or LOC100768654 or LOC100757658 or LOC100757371 or LOC100768367 or Aldh7a1 or Aldh9a1 or Aldh3b2 or Aldh1a2 or LOC100756470 or Aldh8a1

2. aldehyde dehydrogenase (phenylacetaldehyde, NADP), EC 1.2.1.19, 1.2.1.5
   h2o + NADP+ + phenylacetaldehyde → 2 H+ + NADPH + phenylacetic acid  (cytosol)
   Genes: Aldh1a3 or LOC100755596 or LOC100757658 or LOC100757371 or Aldh3b2 or LOC100756470

3. Catechol O-Methyltransferase
   s-adenosyl-l-methionine + 3,4-dihydroxymandelate ⇌ H+ + s-adenosyl-l-homocysteine + 3-methoxy-4-hydroxymandelate  (cytosol)
   Genes: Comt or LOC100751123

4. Peroxidase
   H+ [cytosol] + 2 h2o [cytosol] + H+ [endoplasmic reticulum] + 5,6-Dihydroxyindole [cytosol] ⇌ hydrogen peroxide [cytosol] + 2 h2o [endoplasmic reticulum] + dopamine o-quinone [cytosol]
   Genes: LOC100757792 or Tpo or Prdx6 or Lpo or Epx

5. phenylalanine transaminase, EC 2.6.1.1, 2.6.1.5, 2.6.1.57
   2-oxoglutarate + l-phenylalanine ⇌ l-glutamate(1-) + phenylpyruvate  (cytosol)
   Genes: Got1 or Got1l1

6. Phenylpyruvate:oxygen oxidoreductase (hydroxylating,decarboxylating), EC 1.13.11.27
   o2 + phenylpyruvate → co2 + 2-hydroxyphenylacetate  (cytosol)
   Genes: Hpd or Hpdl

7. phenylalanine transaminase (m), EC 2.6.1.1, 2.6.1.5, 2.6.1.57
   2-oxoglutarate + l-phenylalanine ⇌ l-glutamate(1-) + phenylpyruvate  (mitochondrion)
   Genes: Tat or Got2

8. L-Phenylalanine,tetrahydrobiopterin:oxygen oxidoreductase (4-hydroxylating)
   o2 + l-phenylalanine + tetrahydrobiopterin → l-tyrosine + tetrahydrobiopterin-4a-carbinolamine  (cytosol)
   Genes: Pah

9. L-Tyrosine:Oxygen Oxidoreductase
   hydrogen peroxide + l-tyrosine → h2o + 3,4-dihydroxy-l-phenylalanine; L-Dopa  (cytosol)
   Genes: LOC100752294

10. L-Tyrosine, L-Dopa:Oxygen Oxidoreductase
   o2 + l-tyrosine → h2o + l-dopaquinone  (cytosol)
   Genes: LOC100752294